blankName (saracardoso/Metabolic_Models): Beta oxidation of even-chain fatty acids (peroxisomal)
Organism: Homo sapiens
50 reactions and 9 genes.

1. MAR03053
   12,15,18,21-tetracosatetraenoyl-CoA + 11 CoA + 11 H2O + 11 NAD+ + 7 O2 -> 12 acetyl-CoA + 11 H+ + 7 H2O2 + 11 NADH  (peroxisome)

2. MAR03054
   (9Z,12Z,15Z,18Z,21Z)-tetracosapentaenoyl-CoA + 11 CoA + 11 H2O + 11 NAD+ + 6 O2 -> 12 acetyl-CoA + 11 H+ + 6 H2O2 + 11 NADH  (peroxisome) Closed in the default model.

3. MAR03055
   (9Z,12Z,15Z,18Z)-tetracosatetraenoyl-CoA + 11 CoA + 11 H2O + 11 NAD+ + 11 O2 -> 12 acetyl-CoA + 3 H+ + 11 H2O2 + 11 NADH  (peroxisome) Closed in the default model.

4. MAR03057, EC 1.3.3.6
   hexacosanoyl-CoA + O2 -> (2E)-hexacosenoyl-CoA + H2O2  (peroxisome)
   Genes: ACOX3 or ACOX1
   Evidence: PMID 7876265, 17458872

5. MAR03058, EC 4.2.1.17
   (2E)-hexacosenoyl-CoA + H2O -> 3-hydroxyhexacosanoyl-CoA  (peroxisome)
   Genes: HADHA and EHHADH and ECI1 and ECI2
   Evidence: PMID 16385454, 8902629, 9089413

6. MAR03059, EC 1.1.1.35, 1.1.1.211
   3-hydroxyhexacosanoyl-CoA + NAD+ -> 3-oxohexacosanoyl-CoA + H+ + NADH  (peroxisome)
   Genes: ACAA1 and EHHADH and HSD17B4
   Evidence: PMID 16385454, 8902629, 9089413

7. MAR03060, EC 2.3.1.16
   3-oxohexacosanoyl-CoA + CoA -> acetyl-CoA + tetracosanoyl-CoA  (peroxisome)
   Genes: ACAA1 and MYO5B
   Evidence: PMID 1679347

8. MAR03062, EC 1.3.3.6
   O2 + tetracosanoyl-CoA -> (2E)-tetracosenoyl-CoA + H2O2  (peroxisome)
   Genes: ACOX3 or ACOX1

9. MAR03063, EC 4.2.1.17
   (2E)-tetracosenoyl-CoA + H2O -> 3-hydroxytetracosanoyl-CoA  (peroxisome)
   Genes: HADHA and EHHADH and ECI1 and ECI2

10. MAR03064, EC 1.1.1.35, 1.1.1.211
   3-hydroxytetracosanoyl-CoA + NAD+ -> 3-oxotetracosanoyl-CoA + H+ + NADH  (peroxisome)
   Genes: ACAA1 and EHHADH and HSD17B4

11. MAR03065, EC 2.3.1.16
   3-oxotetracosanoyl-CoA + CoA -> acetyl-CoA + docosanoyl-CoA  (peroxisome)
   Genes: ACAA1 and MYO5B

12. MAR03066, EC 1.3.3.6
   docosanoyl-CoA + O2 -> (2E)-docosenoyl-CoA + H2O2  (peroxisome)
   Genes: ACOX3 or ACOX1

13. MAR03067, EC 4.2.1.17
   (2E)-docosenoyl-CoA + H2O -> 3-hydroxydocosanoyl-CoA  (peroxisome)
   Genes: HADHA and EHHADH and ECI1 and ECI2

14. MAR03068, EC 1.1.1.35, 1.1.1.211
   3-hydroxydocosanoyl-CoA + NAD+ -> 3-oxodocosanoyl-CoA + H+ + NADH  (peroxisome)
   Genes: ACAA1 and EHHADH and HSD17B4

15. MAR03069, EC 2.3.1.16
   3-oxodocosanoyl-CoA + CoA -> acetyl-CoA + eicosanoyl-CoA  (peroxisome)
   Genes: ACAA1 and MYO5B

16. MAR03070, EC 1.3.3.6
   eicosanoyl-CoA + O2 -> (2E)-eicosenoyl-CoA + H2O2  (peroxisome)
   Genes: ACOX3 or ACOX1

17. MAR03071, EC 4.2.1.17
   (2E)-eicosenoyl-CoA + H2O -> 3-hydroxyeicosanoyl-CoA  (peroxisome)
   Genes: HADHA and EHHADH and ECI1 and ECI2

18. MAR03072, EC 1.1.1.35, 1.1.1.211
   3-hydroxyeicosanoyl-CoA + NAD+ -> 3-oxoeicosanoyl-CoA + H+ + NADH  (peroxisome)
   Genes: ACAA1 and EHHADH and HSD17B4

19. MAR03073, EC 2.3.1.16
   3-oxoeicosanoyl-CoA + CoA -> acetyl-CoA + stearoyl-CoA  (peroxisome)
   Genes: ACAA1 and MYO5B

20. MAR03074, EC 1.3.3.6
   O2 + stearoyl-CoA -> (2E)-octadecenoyl-CoA + H2O2  (peroxisome)
   Genes: ACOX3 or ACOX1

21. MAR03075, EC 4.2.1.17
   (2E)-octadecenoyl-CoA + H2O -> 3-hydroxyoctadecanoyl-CoA  (peroxisome)
   Genes: HADHA and EHHADH and ECI1 and ECI2

22. MAR03076, EC 1.1.1.35, 1.1.1.211
   3-hydroxyoctadecanoyl-CoA + NAD+ -> 3-oxooctadecanoyl-CoA + H+ + NADH  (peroxisome)
   Genes: ACAA1 and EHHADH and HSD17B4

23. MAR03077, EC 2.3.1.16
   3-oxooctadecanoyl-CoA + CoA -> acetyl-CoA + palmitoyl-CoA  (peroxisome)
   Genes: ACAA1 and MYO5B

24. MAR03078, EC 1.3.3.6
   O2 + palmitoyl-CoA -> (2E)-hexadecenoyl-CoA + H2O2  (peroxisome)
   Genes: ACOX3 or ACOX1
   Evidence: PMID 17603022, 6240978, 7876265 Closed in the default model.

25. MAR03079, EC 4.2.1.17
   (2E)-hexadecenoyl-CoA + H2O -> (S)-3-hydroxyhexadecanoyl-CoA  (peroxisome)
   Genes: HADHA and EHHADH and ECI1 and ECI2
   Evidence: PMID 8012501, 8188243

26. MAR03080, EC 1.1.1.35, 1.1.1.211
   (S)-3-hydroxyhexadecanoyl-CoA + NAD+ -> 3-oxopalmitoyl-CoA + H+ + NADH  (peroxisome)
   Genes: ACAA1 and EHHADH and HSD17B4
   Evidence: PMID 10231530, 10329704, 1550553, 1651711, 7150615, 8188243, 8687463, 9553139

27. MAR03081, EC 2.3.1.16
   3-oxopalmitoyl-CoA + CoA -> acetyl-CoA + myristoyl-CoA  (peroxisome)
   Genes: ACAA1 and MYO5B
   Evidence: PMID 10706581, 1121274, 1679347, 3194209, 6378901, 8241273

28. MAR03082, EC 1.3.3.6
   myristoyl-CoA + O2 -> (2E)-tetradecenoyl-CoA + H2O2  (peroxisome)
   Genes: ACOX3 or ACOX1
   Evidence: PMID 17603022, 6240978, 7876265

29. MAR03083, EC 4.2.1.17
   (2E)-tetradecenoyl-CoA + H2O -> (S)-3-hydroxytetradecanoyl-CoA  (peroxisome)
   Genes: HADHA and EHHADH and ECI1 and ECI2
   Evidence: PMID 8012501, 8188243

30. MAR03084, EC 1.1.1.35, 1.1.1.211
   (S)-3-hydroxytetradecanoyl-CoA + NAD+ -> 3-oxotetradecanoyl-CoA + H+ + NADH  (peroxisome)
   Genes: ACAA1 and EHHADH and HSD17B4
   Evidence: PMID 10231530, 10329704, 1550553, 1651711, 7150615, 8188243, 8687463, 9553139

31. MAR03085, EC 2.3.1.16
   3-oxotetradecanoyl-CoA + CoA -> acetyl-CoA + lauroyl-CoA  (peroxisome)
   Genes: ACAA1 and MYO5B
   Evidence: PMID 1121274, 1679347, 3194209, 6378901, 8241273

32. MAR03086, EC 1.3.3.6
   lauroyl-CoA + O2 -> (2E)-dodecenoyl-CoA + H2O2  (peroxisome)
   Genes: ACOX3 or ACOX1
   Evidence: PMID 17603022, 6240978, 7876265 Closed in the default model.

33. MAR03087, EC 4.2.1.17
   (2E)-dodecenoyl-CoA + H2O -> (S)-3-hydroxydodecanoyl-CoA  (peroxisome)
   Genes: HADHA and EHHADH and ECI1 and ECI2
   Evidence: PMID 8012501, 8188243

34. MAR03088, EC 1.1.1.35, 1.1.1.211
   (S)-3-hydroxydodecanoyl-CoA + NAD+ -> 3-oxododecanoyl-CoA + H+ + NADH  (peroxisome)
   Genes: ACAA1 and EHHADH and HSD17B4
   Evidence: PMID 10231530, 10329704, 1550553, 1651711, 7150615, 8188243, 8687463, 9553139

35. MAR03089, EC 2.3.1.16
   3-oxododecanoyl-CoA + CoA -> acetyl-CoA + decanoyl-CoA  (peroxisome)
   Genes: ACAA1 and MYO5B
   Evidence: PMID 1121274, 1679347, 3194209, 6378901, 8241273

36. MAR03090, EC 1.3.3.6
   decanoyl-CoA + O2 -> (2E)-decenoyl-CoA + H2O2  (peroxisome)
   Genes: ACOX3 or ACOX1
   Evidence: PMID 17603022, 6240978, 7876265 Closed in the default model.

37. MAR03091, EC 4.2.1.17
   (2E)-decenoyl-CoA + H2O -> (S)-hydroxydecanoyl-CoA  (peroxisome)
   Genes: HADHA and EHHADH and ECI1 and ECI2
   Evidence: PMID 8012501, 8188243

38. MAR03092, EC 1.1.1.35, 1.1.1.211
   (S)-hydroxydecanoyl-CoA + NAD+ -> 3-oxodecanoyl-CoA + H+ + NADH  (peroxisome)
   Genes: ACAA1 and EHHADH and HSD17B4
   Evidence: PMID 10231530, 10329704, 1550553, 1651711, 7150615, 8188243, 8687463, 9553139

39. MAR03093, EC 2.3.1.16
   3-oxodecanoyl-CoA + CoA -> acetyl-CoA + octanoyl-CoA  (peroxisome)
   Genes: ACAA1 and MYO5B
   Evidence: PMID 1121274, 1679347, 3194209, 6378901, 8241273

40. MAR03094, EC 1.3.3.6
   O2 + octanoyl-CoA -> (2E)-octenoyl-CoA + H2O2  (peroxisome)
   Genes: ACOX3 or ACOX1
   Evidence: PMID 13295225, 3597357

41. MAR03095, EC 4.2.1.17
   (2E)-octenoyl-CoA + H2O -> (S)-hydroxyoctanoyl-CoA  (peroxisome)
   Genes: HADHA and EHHADH and ECI1 and ECI2
   Evidence: PMID 8012501, 8188243, 13295248

42. MAR03096, EC 1.1.1.35, 1.1.1.211
   (S)-hydroxyoctanoyl-CoA + NAD+ -> 3-oxooctanoyl-CoA + H+ + NADH  (peroxisome)
   Genes: ACAA1 and EHHADH and HSD17B4
   Evidence: PMID 10231530, 10329704, 1550553, 1651711, 7150615, 8188243, 8687463, 9553139, 8687463

43. MAR03097, EC 2.3.1.16
   3-oxooctanoyl-CoA + CoA -> acetyl-CoA + hexanoyl-CoA  (peroxisome)
   Genes: ACAA1 and MYO5B
   Evidence: PMID 1121274, 1679347, 3194209, 6378901, 8241273, 1550553

44. MAR03098, EC 1.3.3.6
   hexanoyl-CoA + O2 -> (2E)-hexenoyl-CoA + H2O2  (peroxisome)
   Genes: ACOX3 or ACOX1
   Evidence: PMID 13295225, 3597357

45. MAR03099, EC 4.2.1.17
   (2E)-hexenoyl-CoA + H2O -> (S)-hydroxyhexanoyl-CoA  (peroxisome)
   Genes: HADHA and EHHADH and ECI1 and ECI2
   Evidence: PMID 8012501, 8188243

46. MAR03100, EC 1.1.1.35, 1.1.1.211
   (S)-hydroxyhexanoyl-CoA + NAD+ -> 3-oxohexanoyl-CoA + H+ + NADH  (peroxisome)
   Genes: ACAA1 and EHHADH and HSD17B4
   Evidence: PMID 10231530, 10329704, 1550553, 1651711, 7150615, 8188243, 8687463, 9553139, 8687463

47. MAR03101, EC 2.3.1.16
   3-oxohexanoyl-CoA + CoA -> acetyl-CoA + butyryl-CoA  (peroxisome)
   Genes: ACAA1 and MYO5B
   Evidence: PMID 10806397, 1121274, 1679347, 1735445, 1979337, 2048733, 3194209, 6378901, 8241273, 1550553

48. MAR03102, EC 1.3.3.6
   butyryl-CoA + O2 -> crotonyl-CoA + H2O2  (peroxisome)
   Genes: ACOX3 or ACOX1
   Evidence: PMID 13295225, 3597357

49. MAR03103, EC 4.2.1.17
   crotonyl-CoA + H2O -> (S)-3-hydroxybutyryl-CoA  (peroxisome)
   Genes: HADHA and EHHADH and ECI1 and ECI2
   Evidence: PMID 1735445, 8012501, 8188243, 13295248

50. MAR03104, EC 1.1.1.35, 1.1.1.211
   (S)-3-hydroxybutyryl-CoA + NAD+ -> acetoacetyl-CoA + H+ + NADH  (peroxisome)
   Genes: ACAA1 and EHHADH and HSD17B4
   Evidence: PMID 10231530, 10329704, 1651711, 1735445, 6773478, 7150615, 8188243, 8687463, 9553139, 8687463, 10231530